Cardiolipin Biosynthesis CL(i-12:0/18:0/21:0/24:0) (SMP0320294)

Organism: Mus musculus
Category: Metabolite Pathway / Metabolic

Description
Cardiolipin (CL) is an important component of the inner mitochondrial membrane where it constitutes about 20% of the total lipid composition. It is essential for the optimal function of numerous enzymes that are involved in mitochondrial energy metabolism (Wikipedia). Cardiolipin biosynthesis occurs mainly in the mitochondria, but there also exists an alternative synthesis route for CDP-diacylglycerol that takes place in the endoplasmic reticulum. This second route may supplement this pathway. All membrane-localized enzymes are coloured dark green in the image. First, dihydroxyacetone phosphate (or glycerone phosphate) from glycolysis is used by the cytosolic enzyme glycerol-3-phosphate dehydrogenase [NAD(+)] to synthesize sn-glycerol 3-phosphate. Second, the mitochondrial outer membrane enzyme glycerol-3-phosphate acyltransferase esterifies an acyl-group to the sn-1 position of sn-glycerol 3-phosphate to form 1-acyl-sn-glycerol 3-phosphate (lysophosphatidic acid or LPA). Third, the enzyme 1-acyl-sn-glycerol-3-phosphate acyltransferase converts LPA into phosphatidic acid (PA or 1,2-diacyl-sn-glycerol 3-phosphate) by esterifying an acyl-group to the sn-2 position of the glycerol backbone. PA is then transferred to the inner mitochondrial membrane to continue cardiolipin synthesis. Fourth, magnesium-dependent phosphatidate cytidylyltransferase catalyzes the conversion of PA into CDP-diacylglycerol. Fifth, CDP-diacylglycerol--glycerol-3-phosphate 3-phosphatidyltransferase synthesizes phosphatidylglycerophosphate (PGP). Sixth, phosphatidylglycerophosphatase and protein-tyrosine phosphatase dephosphorylates PGP to form phosphatidylglycerol (PG). Last, cardiolipin synthase catalyzes the synthesis of cardiolipin by transferring a phosphatidyl group from a second CDP-diacylglycerol to PG. It requires a divalent metal cation cofactor.

Reactions among these elements
1. Dihydroxyacetone phosphate + NADH => Glycerol 3-phosphate + NAD; catalyst: Glycerol-3-phosphate dehydrogenase [NAD(+)], cytoplasmic (Gpd1)
2. Isododecanoyl-CoA + Glycerol 3-phosphate => Coenzyme A + LysoPA(i-12:0/0:0); catalyst: Glycerol-3-phosphate acyltransferase

Proteins
Glycerol-3-phosphate dehydrogenase [NAD(+)], cytoplasmic (Gpd1, P13707); Glycerol-3-phosphate dehydrogenase [NAD(+)], cytoplasmic (Gpd1, Q5DTS5); 1-Acyl-sn-glycerol-3-phosphate acyltransferase epsilon (Agpat5, Q9D1E8); 1-acyl-sn-glycerol-3-phosphate acyltransferase epsilon (Agpat5, Q8CGN6); Phosphatidate cytidylyltransferase 2 (Cds2, Q99L43); Phosphatidate cytidylyltransferase 2 (Cds2, Q6NSU1); CDP-diacylglycerol--glycerol-3-phosphate 3-phosphatidyltransferase, mitochondrial (Pgs1, Q8BHF7); CDP-diacylglycerol--glycerol-3-phosphate 3-phosphatidyltransferase, mitochondrial (Pgs1, Q8R4R7); Phosphatidylglycerophosphatase and protein-tyrosine phosphatase 1 (Ptpmt1, Q66GT5); Phosphatidylglycerophosphatase and protein-tyrosine phosphatase 1 (Ptpmt1, Q9D622); Glycerol-3-phosphate acyltransferase; Cardiolipin synthase

Genes in the diagram
Gpam, Crls1

Metabolites
Coenzyme A; Cytidine monophosphate; Cytidine triphosphate; Dihydroxyacetone phosphate; Glycerol 3-phosphate; Hydrogen Ion; Isododecanoyl-CoA; LysoPA(i-12:0/0:0); NAD; NADH; PG(16:0/16:0); Phosphate; Pyrophosphate; Stearoyl-CoA; Water

References
PMID 3027100, PMID 3755721, PMID 3015943, PMID 1721057, PMID 16682971, PMID 16141072